Pathway: Pentose phosphate pathway - Actinomyces sp. HMT897
KEGG pathway acth00030
Organism: Actinomyces sp. HMT897 (Prokaryotes > Bacteria > Actinomycetota > Actinomyces)
Genes are placed on KEGG's reference pathway by orthology. The organism may not use every step.
Only part of this genome's gene assignments is listed here.
Class: Metabolism > Carbohydrate metabolism

[Pentose phosphate pathway, oxidative phase, glucose-6P => ribulose-5P (module M00006, complete in this genome)]
1) beta-D-Glucose 6-phosphate => D-Glucono-1,5-lactone 6-phosphate. beta-D-Glucose 6-phosphate + NADP+ <=> D-Glucono-1,5-lactone 6-phosphate + NADPH + H+ (R02736, EC 1.1.1.363, 1.1.1.49). Catalysed by glucose-6-phosphate 1-dehydrogenase: JJJ15_00410. Alternatively: beta-D-Glucose 6-phosphate + NAD+ <=> D-Glucono-1,5-lactone 6-phosphate + NADH + H+ (R10907, EC 1.1.1.363). Catalysed by glucose-6-phosphate 1-dehydrogenase: JJJ15_00410.
2) D-Glucono-1,5-lactone 6-phosphate => 6-Phospho-D-gluconate. D-Glucono-1,5-lactone 6-phosphate + H2O <=> 6-Phospho-D-gluconate (R02035, EC 3.1.1.31). Catalysed by 6-phosphogluconolactonase: pgl (JJJ15_00400).
3) 6-Phospho-D-gluconate => D-Ribulose 5-phosphate. 6-Phospho-D-gluconate + NADP+ <=> D-Ribulose 5-phosphate + CO2 + NADPH + H+ (R01528, EC 1.1.1.44). Catalysed by 6-phosphogluconate dehydrogenase: gndA (JJJ15_00415). Alternatively: 6-Phospho-D-gluconate + NAD+ <=> D-Ribulose 5-phosphate + CO2 + NADH + H+ (R10221, EC 1.1.1.343). Catalysed by 6-phosphogluconate dehydrogenase: gndA.

[Pentose phosphate pathway (Pentose phosphate cycle) (module M00004, partly present)]
1) beta-D-Glucose 6-phosphate => D-Glucono-1,5-lactone 6-phosphate. Reaction R02736 (JJJ15_00410), as in step 1 of module M00006. Alternatively: Reaction R10907 (JJJ15_00410), as in step 1 of module M00006.
2) D-Glucono-1,5-lactone 6-phosphate => 6-Phospho-D-gluconate. Reaction R02035 (pgl), as in step 2 of module M00006.
3) 6-Phospho-D-gluconate => D-Ribulose 5-phosphate. Reaction R01528 (gndA), as in step 3 of module M00006. Alternatively: Reaction R10221 (gndA), as in step 3 of module M00006.
4) D-Ribulose 5-phosphate <=> D-Xylulose 5-phosphate (R01529, EC 5.1.3.1). Catalysed by ribulose-phosphate 3-epimerase: rpe (JJJ15_00885).
5) From the product of step 3: D-Ribulose 5-phosphate <=> D-Ribose 5-phosphate. D-Ribose 5-phosphate <=> D-Ribulose 5-phosphate (R01056, EC 5.3.1.6). Catalysed by ribose 5-phosphate isomerase B: JJJ15_08540, JJJ15_10710, JJJ15_11890.
6) D-Ribose 5-phosphate + D-Xylulose 5-phosphate <=> Sedoheptulose 7-phosphate + D-Glyceraldehyde 3-phosphate. Sedoheptulose 7-phosphate + D-Glyceraldehyde 3-phosphate <=> D-Ribose 5-phosphate + D-Xylulose 5-phosphate (R01641, EC 2.2.1.1). Catalysed by transketolase: JJJ15_03965.
7) Sedoheptulose 7-phosphate + D-Glyceraldehyde 3-phosphate <=> D-Erythrose 4-phosphate + D-Fructose 6-phosphate. Reaction R08575.
8) D-Erythrose 4-phosphate + D-Xylulose 5-phosphate <=> D-Fructose 6-phosphate + D-Glyceraldehyde 3-phosphate. D-Fructose 6-phosphate + D-Glyceraldehyde 3-phosphate <=> D-Erythrose 4-phosphate + D-Xylulose 5-phosphate (R01067, EC 2.2.1.1). Catalysed by transketolase: JJJ15_03965.
9) D-Fructose 6-phosphate <=> alpha-D-Glucose 6-phosphate. alpha-D-Glucose 6-phosphate <=> D-Fructose 6-phosphate (R13199, EC 5.3.1.9). Catalysed by glucose-6-phosphate isomerase: pgi (JJJ15_00355).
10) alpha-D-Glucose 6-phosphate <=> beta-D-Glucose 6-phosphate (R02739, EC 5.3.1.9). Catalysed by glucose-6-phosphate isomerase: pgi.

[Formaldehyde assimilation, ribulose monophosphate pathway (module M00345, partly present)]
1) D-Ribulose 5-phosphate + Formaldehyde <=> D-arabino-Hex-3-ulose 6-phosphate. Reaction R05338.
2) D-arabino-Hex-3-ulose 6-phosphate <=> D-Fructose 6-phosphate. Reaction R05339.
3) D-Fructose 6-phosphate => D-Fructose 1,6-bisphosphate. ATP + D-Fructose 6-phosphate <=> ADP + D-Fructose 1,6-bisphosphate (R00756, EC 2.7.1.11). Catalysed by 6-phosphofructokinase 1: JJJ15_11490; ATP-dependent phosphofructokinase / diphosphate-dependent phosphofructokinase: JJJ15_00495.
4) D-Fructose 1,6-bisphosphate <=> D-Glyceraldehyde 3-phosphate. D-Fructose 1,6-bisphosphate <=> Glycerone phosphate + D-Glyceraldehyde 3-phosphate (R01068, EC 4.1.2.13). Catalysed by fructose-bisphosphate aldolase, class I: JJJ15_03060; fructose-bisphosphate aldolase, class II: fbaA (JJJ15_08840).

[Further reactions]
  D-Ribose 5-phosphate <=> 5-Phospho-alpha-D-ribose 1-diphosphate. ATP + D-Ribose 5-phosphate <=> AMP + 5-Phospho-alpha-D-ribose 1-diphosphate (R01049, EC 2.7.6.1). Catalysed by ribose-phosphate pyrophosphokinase: JJJ15_06175.
  D-Fructose 6-phosphate <=> D-Fructose 1,6-bisphosphate. Diphosphate + D-Fructose 6-phosphate <=> Orthophosphate + D-Fructose 1,6-bisphosphate (R00764, EC 2.7.1.90). Catalysed by diphosphate-dependent phosphofructokinase: JJJ15_00315; ATP-dependent phosphofructokinase / diphosphate-dependent phosphofructokinase: JJJ15_00495.
  alpha-D-Glucose 6-phosphate <=> beta-D-Fructose 6-phosphate (R02740, EC 5.3.1.9). Catalysed by glucose-6-phosphate isomerase: pgi.
  alpha-D-Ribose 1-phosphate <=> D-Ribose 5-phosphate (R01057, EC 5.4.2.2). Catalysed by phosphoglucomutase: JJJ15_06635.
  2-Deoxy-D-ribose 5-phosphate <=> D-Glyceraldehyde 3-phosphate. 2-Deoxy-D-ribose 5-phosphate <=> D-Glyceraldehyde 3-phosphate + Acetaldehyde (R01066, EC 4.1.2.4). Catalysed by deoxyribose-phosphate aldolase: JJJ15_09800.

[Modules complete in this genome]
  PRPP biosynthesis, ribose-5P => PRPP (M00005)
  Pentose phosphate pathway, oxidative phase, glucose-6P => ribulose-5P (M00006)
